AGORA2 Helicobacter pylori Hp A 11: ROS detoxification
Organism: Helicobacter pylori Hp A 11
3 reactions and 9 genes.
Reactions are grouped by the subsystem they have in other AGORA2 strains.

1. Superoxide Dismutase, EC 1.15.1.1
   2 H+ + 2 superoxide → Hydrogen peroxide + O2  (cytoplasm)
   Genes: WP_000494609.1 or HPHPA11_RS08880

2. hydrogen peroxide reductase (thioredoxin), EC 1.11.1.7
   Hydrogen peroxide + Reduced thioredoxin → 2 H2O + Oxidized thioredoxin  (cytoplasm)
   Genes: HPHPA11_RS02895 or HPHPA11_RS06540 or WP_003016571.1

3. Hydrogen-Peroxide:Hydrogen-Peroxide Oxidoreductase Ec:1.11.1.6
   2 Hydrogen peroxide → 2 H2O + O2  (cytoplasm)
   Genes: WP_003014530.1 or HPHPA11_RS05365 or WP_000247343.1 or HPHPA11_RS06305 or HPHPA11_RS05365 or WP_000247343.1 or HPHPA11_RS06305 or WP_003014530.1

Genes: WP_000494609.1, HPHPA11_RS08880, HPHPA11_RS02895, HPHPA11_RS06540, WP_003016571.1, WP_003014530.1, HPHPA11_RS05365, WP_000247343.1, HPHPA11_RS06305